One subsystem of ModelinRefCondition_dscl (SystemsBioinformatics/cbmpy), a genome-scale metabolic model of an organism or community that the file does not name: 40 reactions.
The model file names no subsystems; reactions are grouped by the subsystem or pathway that their identifiers have in BiGG, VMH, KEGG or MetaCyc, so a group may be only a fragment of its pathway.

1. nicotinate-nucleotide adenylyltransferase reversible, EC 2.7.7.1, 2.7.7.18
   ATP + H+ + Nicotinate D-ribonucleotide <-> Diphosphate + Deamino-NAD+  (cytosol)

2. 5'-nucleotidase (AMP), EC 3.1.3.5
   H2O + AMP -> Phosphate + Adenosine  (cytosol)

3. purine-nucleoside phosphorylase (Adenosine), EC 2.4.2.1
   Phosphate + Adenosine <-> Adenine + alpha-D-Ribose 1-phosphate  (cytosol)

4. adenine phosphoribosyltransferase, EC 2.4.2.7, 2.4.2.8
   Adenine + 5-Phospho-alpha-D-ribose 1-diphosphate -> Diphosphate + AMP  (cytosol)

5. ribonucleoside-diphosphate reductase (UDP), EC 1.17.4.1
   UDP + Reduced thioredoxin -> H2O + dUDP + Oxidized thioredoxin  (cytosol)

6. nucleoside-diphosphate kinase (ATP_dUDP), EC 2.7.4.6
   ATP + dUDP <-> ADP + dUTP  (cytosol)

7. uridylate kinase (dUMP), EC 2.7.4.13, 2.7.4.4, 2.7.4.9
   ATP + dUMP <-> ADP + dUDP  (cytosol)

8. thymidylate synthase, EC 2.1.1.45
   5,10-Methylenetetrahydrofolate + dUMP -> 7,8-Dihydrofolate + dTMP  (cytosol)

9. dTMP kinase, EC 2.7.4.12, 2.7.4.13, 2.7.4.9
   ATP + dTMP <-> ADP + dTDP  (cytosol)

10. nucleoside-diphosphate kinase (ATP_dTDP), EC 2.7.4.6
   ATP + dTDP <-> ADP + dTTP  (cytosol)

11. nucleoside-diphosphate kinase (ATP_UDP), EC 2.7.4.6
   ATP + UDP <-> ADP + UTP  (cytosol)

12. Nucleoside triphosphate pyrophosphorylase (utp), EC 3.6.1.8, 3.6.1.9
   H2O + UTP -> H+ + Diphosphate + UMP  (cytosol)

13. UMP kinase, EC 2.7.4.14, 2.7.4.22, 2.7.4.4
   ATP + UMP <-> ADP + UDP  (cytosol)

14. nucleoside-diphosphate kinase (ATP_GDP), EC 2.7.4.6
   ATP + GDP <-> ADP + GTP  (cytosol)

15. pyruvate kinase(3), EC 2.7.1.40
   H+ + GDP + Phosphoenolpyruvate -> GTP + Pyruvate  (cytosol)

16. pyruvate kinase(2), EC 2.7.1.40
   H+ + Phosphoenolpyruvate + UDP -> Pyruvate + UTP  (cytosol)

17. guanylate cyclase, EC 4.6.1.1, 4.6.1.2
   GTP -> Diphosphate + 3',5'-Cyclic GMP  (cytosol)

18. ADPribose diphosphatase, EC 3.6.1.13
   H2O + ADPribose -> 2 H+ + AMP + alpha-D-Ribose 5-phosphate  (cytosol)

19. thymidine kinase (ATP_thymidine), EC 2.7.1.145, 2.7.1.21
   ATP + Thymidine -> ADP + H+ + dTMP  (cytosol)

20. Nucleoside triphosphate pyrophosphorylase (itp), EC 3.6.1.-, 3.6.1.8, 3.6.1.9
   ITP + H2O -> IMP + Diphosphate + H+  (cytosol)

21. ribonucleoside-diphosphate reductase (GDP), EC 1.17.4.1
   GDP + Reduced thioredoxin -> H2O + dGDP + Oxidized thioredoxin  (cytosol)

22. nucleoside-diphosphate kinase (ATP_dGDP), EC 2.7.4.6
   ATP + dGDP <-> ADP + dGTP  (cytosol)

23. Nucleoside triphosphate tripolyhydrolase, EC 3.1.5.1
   H2O + dGTP -> Inorganic triphosphate + Deoxyguanosine  (cytosol)

24. ribonucleoside-diphosphate reductase (ADP), EC 1.17.4.1
   ADP + Reduced thioredoxin -> H2O + dADP + Oxidized thioredoxin  (cytosol)

25. nucleoside-diphosphate kinase (ATP_dADP), EC 2.7.4.6
   ATP + dADP <-> ADP + dATP  (cytosol)

26. cytidylate kinase (CMP), EC 2.7.4.14, 2.7.4.25
   ATP + CMP <-> ADP + CDP  (cytosol)

27. nucleoside-diphosphate kinase (ATP_CDP), EC 2.7.4.6
   ATP + CDP <-> ADP + CTP  (cytosol)

28. Nucleoside triphosphate pyrophosphorylase (ctp), EC 3.6.1.65, 3.6.1.8, 3.6.1.9
   H2O + CTP -> H+ + Diphosphate + CMP  (cytosol)

29. pyruvate kinase(4), EC 2.7.1.40
   H+ + CDP + Phosphoenolpyruvate -> Pyruvate + CTP  (cytosol)

30. ribonucleoside-diphosphate reductase (CDP), EC 1.17.4.1
   CDP + Reduced thioredoxin -> H2O + dCDP + Oxidized thioredoxin  (cytosol)

31. nucleoside-diphosphate kinase (ATP_dCDP), EC 2.7.4.6
   ATP + dCDP <-> ADP + dCTP  (cytosol)

32. dCTP deaminase, EC 3.5.4.13
   H+ + H2O + dCTP -> Ammonium + dUTP  (cytosol)

33. 5'-nucleotidase (CMP), EC 3.1.3.5, 3.1.3.91
   H2O + CMP -> Phosphate + Cytidine  (cytosol)

34. adenylate kinase, EC 2.7.4.3
   ATP + AMP <-> 2 ADP  (cytosol)

35. Nucleoside triphosphate pyrophosphorylase (gtp), EC 3.6.1.-, 3.6.1.8, 3.6.1.9
   H2O + GTP -> H+ + Diphosphate + GMP  (cytosol)

36. guanylate kinase (GMP_ATP), EC 2.7.4.8
   ATP + GMP <-> ADP + GDP  (cytosol)

37. adenylate cyclase, EC 4.6.1.1
   ATP -> Diphosphate + 3',5'-Cyclic AMP, Adenosine 3[-,5[-cyclic monophosphate, Cyclic adenylic acid  (cytosol)

38. AMP nucleosidase, EC 3.2.2.4
   H2O + AMP -> alpha-D-Ribose 5-phosphate + Adenine  (cytosol)

39. Cytosine deaminase, EC 3.5.4.1
   H+ + H2O + Cytosine -> Ammonium + Uracil  (cytosol)

40. uracil phosphoribosyltransferase, EC 2.4.2.9
   5-Phospho-alpha-D-ribose 1-diphosphate + Uracil -> Diphosphate + UMP  (cytosol)

Subsystem: Nucleotide Salvage Pathway